Pseudomonas_putida_KT2440_SEED_model (yw595/SEED): D-galactarate, D-glucarate and D-glycerate catabolism
Organism: Pseudomonas putida KT2440
4 reactions and 4 genes.

1. D-galactarate hydro-lyase (rxn03887), EC 4.2.1.42
   D-Mucic acid → H2O + 5-Dehydro-4-deoxy-D-glucarate  (cytosol)
   Genes: peg.3567

2. 5-Dehydro-4-deoxy-D-glucarate hydro-lyase (decarboxylating) (rxn01634), EC 4.2.1.41
   H+ + 5-Dehydro-4-deoxy-D-glucarate → H2O + CO2 + 2,5-Dioxopentanoate  (cytosol)
   Genes: peg.3565

3. D-Glucarate hydro-lyase (rxn01989), EC 4.2.1.40
   D-Glucarate → H2O + 5-Dehydro-4-deoxy-D-glucarate  (cytosol)
   Genes: peg.4693

4. (R)-Glycerate:NAD+ oxidoreductase (rxn01280), EC 1.1.1.60
   NAD + Glycerate ⇌ NADH + H+ + Tartronate semialdehyde  (cytosol)
   Genes: peg.4245

Genes: peg.3567, peg.3565, peg.4693, peg.4245